AGORA2 Staphylococcus pseudintermedius HKU10 03: Purine synthesis
Organism: Staphylococcus pseudintermedius HKU10 03
11 reactions and 13 genes.

- N6-(1,2-Dicarboxyethyl)-AMP ⇌ AMP + Fumarate in the cytosol. adenylsuccinate lyase (EC 4.3.2.2), encoded by (SPSINT_RS08510 or purB) or (purB or SPSINT_RS08510). Rhea 16856; KEGG R01083; MetaNetX MNXR95493.
- (S)-2-[5-Amino-1-(5-phospho-D-ribosyl)imidazole-4-carboxamido]succinate ⇌ 5-Amino-1-(5-Phospho-D-ribosyl)imidazole-4-carboxamide + Fumarate in the cytosol. adenylosuccinate lyase (EC 4.3.2.2), encoded by (purB or SPSINT_RS08510) or (purB or SPSINT_RS08510). MetaNetX MNXR95494.
- 10-Formyltetrahydrofolate + 5-Amino-1-(5-Phospho-D-ribosyl)imidazole-4-carboxamide ⇌ 5-Formamido-1-(5-phospho-D-ribosyl)imidazole-4-carboxamide + 5,6,7,8-Tetrahydrofolate in the cytosol. Phosphoribosylaminoimidazolecarboxamide Formyltransferase (EC 2.1.2.3), encoded by 937773.3.778_12.peg. Rhea 22195; KEGG R04560; MetaNetX MNXR95639.
- H2O + IMP ⇌ 5-Formamido-1-(5-phospho-D-ribosyl)imidazole-4-carboxamide in the cytosol. IMP Cyclohydrolase (EC 2.1.2.3, 3.5.4.10), encoded by 937773.3.778_12.peg. Rhea 18448; KEGG R01127; MetaNetX MNXR100783.
- L-glutamine + H2O + 5-Phospho-alpha-D-ribose 1-diphosphate → L-glutamate + Diphosphate + 5-Phospho-beta-D-ribosylamine in the cytosol. Glutamine Phosphoribosyldiphosphate Amidotransferase (EC 2.4.2.14), encoded by 937773.3.775.peg. Rhea 14908; KEGG R01072; MetaNetX MNXR100287.
- ATP + Glycine + 5-Phospho-beta-D-ribosylamine → ADP + N1-(5-Phospho-D-ribosyl)glycinamide + H+ + phosphate in the cytosol. phosphoribosylglycinamide synthetase (EC 6.3.4.13), encoded by 937773.3.779.peg. MetaNetX MNXR69784.
- 10-Formyltetrahydrofolate + N1-(5-Phospho-D-ribosyl)glycinamide → N2-Formyl-N1-(5-phospho-D-ribosyl)glycinamide + H+ + 5,6,7,8-Tetrahydrofolate in the cytosol. phosphoribosylglycinamide formyltransferase, irreversible (EC 2.1.2.2), encoded by 937773.3.777_3.peg. MetaNetX MNXR2551.
- ATP + N2-Formyl-N1-(5-phospho-D-ribosyl)glycinamide + L-glutamine + H2O → ADP + 2-(Formamido)-N1-(5-phospho-D-ribosyl)acetamidine + L-glutamate + H+ + phosphate in the cytosol. Phosphoribosylformylglycinamidine Synthase (EC 6.3.5.3), encoded by 937773.3.772_7.peg or 937773.3.773_6.peg or 937773.3.774_5.peg. MetaNetX MNXR103165.
- ATP + 2-(Formamido)-N1-(5-phospho-D-ribosyl)acetamidine → ADP + 5-amino-1-(5-phospho-D-ribosyl)imidazole + 2 H+ + phosphate in the cytosol. phosphoribosylaminoimidazole synthase (EC 6.3.3.1), encoded by 937773.3.776_8.peg. MetaNetX MNXR103157.
- 5-amino-1-(5-phospho-D-ribosyl)imidazole + ATP + Bicarbonate → 5-amino-1-(5-phospho-D-ribosyl)imidazole-4-carboxylate + ADP + H+ + phosphate in the cytosol. Phosphoribosylaminoimidazole carboxylase (EC 4.1.1.21), encoded by 937773.3.769_22.peg or 937773.3.770_9.peg. MetaNetX MNXR79878.
- 5-amino-1-(5-phospho-D-ribosyl)imidazole-4-carboxylate + L-aspartate + ATP → (S)-2-[5-Amino-1-(5-phospho-D-ribosyl)imidazole-4-carboxamido]succinate + ADP + H+ + phosphate in the cytosol. phosphoribosylaminoimidazolesuccinocarboxamide synthase (EC 6.3.2.6), encoded by 937773.3.771_10.peg. MetaNetX MNXR103158.